pair3_60-190GAP (csiro/PLUM): Alanine and Aspartate Metabolism
Organism: Pseudomonas aeruginosa PAO1
7 reactions and 11 genes.
The model file names no subsystems; reactions are grouped by the subsystem or pathway that their identifiers have in BiGG, VMH, KEGG or MetaCyc, so a group may be only a fragment of its pathway.

1. alanine racemase (ALAR), EC 5.1.1.1
   L-Alanine ⇌ D-Alanine  (cytosol)
   Genes: alr

2. D-alanine-D-alanine ligase (reversible) (ALAALA)
   2 D-Alanine + ATP ⇌ ADP + D-Alanyl-D-alanine + H+ + Phosphate  (cytosol)
   Genes: ddlA and ddlB

3. D-Amino acid dehydrogenase (DAAD), EC 1.4.99.1
   D-Alanine + FAD + H2O → FADH2 + Ammonium + Pyruvate  (cytosol)
   Genes: dadA

4. L-alanine transaminase (ALATA_L), EC 2.6.1.2
   2-Oxoglutarate + L-Alanine ⇌ L-Glutamate + Pyruvate  (cytosol)
   Genes: PA2828

5. L-asparaginase (ASNN), EC 3.5.1.1, 3.5.1.38, 3.5.5.4
   L-Asparagine + H2O → L-Aspartate + Ammonium  (cytosol)
   Genes: ansA or ansB

6. asparagine synthase (glutamine-hydrolysing) (ASNS1), EC 6.3.5.4
   L-Aspartate + ATP + L-Glutamine + H2O → AMP + L-Asparagine + L-Glutamate + H+ + Diphosphate  (cytosol)
   Genes: phzH or PA3459 or PA2084

7. L-aspartase (ASPT), EC 4.3.1.1
   L-Aspartate → Fumarate + Ammonium  (cytosol)
   Genes: aspA

Genes: ddlA, ddlB, alr, PA2828, ansA, ansB, phzH, PA3459, PA2084, aspA, dadA